Valine, leucine, and isoleucine metabolism in Homo sapiens
Subsystem of blankName (saracardoso/Metabolic_Models), a genome-scale metabolic model of Homo sapiens. It holds 52 reactions and 48 genes.

1. MAR03747, EC 2.6.1.42
   AKG + valine → 3-methyl-2-oxobutyrate + glutamate  (cytosol)
   Genes: BCAT1

2. Formation of 2-Hydroxy-Isovalerate, EC 1.1.1.27
   3-methyl-2-oxobutyrate + H+ + NADH ⇌ NAD+ + 2-Hydroxy-Isovalerate  (cytosol)
   Genes: (LDHB and LDHA) or LDHB or LDHA or UEVLD or LDHC or LDHAL6A or LDHAL6B
   Evidence: PMID 1429566

3. MAR03777, EC 2.6.1.42
   AKG + isoleucine → 2-oxo-3-methylvalerate + glutamate  (cytosol)
   Genes: BCAT1

4. Formation of 2-Hydroxy-3-Methyl-Valerate, EC 1.1.1.27
   2-oxo-3-methylvalerate + H+ + NADH → NAD+ + 2-Hydroxy-3-Methyl-Valerate  (cytosol)
   Genes: (LDHB and LDHA) or LDHB or LDHA or UEVLD or LDHC or LDHAL6A or LDHAL6B
   Evidence: PMID 1429566 Closed in the default model.

5. MAR04797, EC 1.2.1.3
   2-methyl-3-oxopropanoate + H2O + NAD+ → 2 H+ + methylmalonate + NADH  (cytosol)
   Genes: ALDH3A2 or ALDH2 or ALDH1B1 or ALDH9A1 or ALDH7A1
   Evidence: PMID 10947204, 10989432, 1527093, 16683190, 8120000, 8155713, 8634152, 9787093 Closed in the default model.

6. MAR06923, EC 2.6.1.42, 2.6.1.6
   AKG + leucine → 4-methyl-2-oxopentanoate + glutamate  (cytosol)
   Genes: BCAT1

7. MAR06924, EC 1.13.11.-
   4-methyl-2-oxopentanoate + O2 → beta-hydroxy-beta-methylbutyrate + CO2  (cytosol)
   Genes: ALOXE3 or ALOX12B or IDO2
   Evidence: PMID 11027593, 11027593, 11027593, 11027593

8. MAR03769, EC 1.3.8.4
   3-methylcrotonyl-CoA + ubiquinol ⇌ isovaleryl-CoA + ubiquinone  (mitochondria)
   Genes: IVD
   Evidence: PMID 3597357, 9214289

9. MAR03773, EC 6.4.1.4
   3-methylcrotonyl-CoA + ATP + HCO3- → 3-methylglutaconyl-CoA + ADP + H+ + Pi  (mitochondria)
   Genes: MCCC1 and MCCC2
   Evidence: PMID 11401427

10. MAR03775, EC 4.2.1.18
   3-methylglutaconyl-CoA + H2O ⇌ HMG-CoA  (mitochondria)
   Genes: AUH
   Evidence: PMID 3071703

11. Formation of 3-Methyl-Glutaconate
   3-methylglutaconyl-CoA + H2O → CoA + H+ + 3-Methyl-Glutaconate  (mitochondria)
   Evidence: PMID 7603789 Closed in the default model.

12. MAR03790, EC 1.2.3.1
   2-methyl-3-oxopropanoate + H2O + O2 → H+ + H2O2 + methylmalonate  (cytosol)
   Genes: AOX1
   Evidence: PMID 11569919, 16143537 Closed in the default model.

13. Glycine N-Acyltransferase, Phenylacetate, EC 2.3.1.13
   glycine + phenylacetyl-CoA → CoA + H+ + Phenylacetylglycine_phacgly  (cytosol) Closed in the default model.

14. Formation of 3-Hydroxy-3-Methyl-Glutarate
   H2O + HMG-CoA → CoA + H+ + 3-Hydroxy-3-Methyl-Glutarate  (cytosol)
   Evidence: PMID 11755680, 20470824

15. Formation of 3-Methyl-Glutarate
   H+ + NADPH + 3-Methyl-Glutaconate → NADP+ + 3-Methyl-Glutarate  (cytosol)
   Evidence: PMID 20882351, 21050883 Closed in the default model.

16. Formation of 3-Hydroxy-Isovalerate
   H2O + 3-Hydroxyisovaleryl Coenzyme A → CoA + H+ + 3-Hydroxyisovaleric Acid  (mitochondria)
   Evidence: PMID 4684367, 7116632 Closed in the default model.

17. MAR03206, EC 2.3.1.16
   2-methylacetoacetyl-CoA + CoA → acetyl-CoA + propanoyl-CoA  (mitochondria)
   Genes: HADHA and HADHB and ACAA2
   Evidence: PMID 10064897, 1121274, 15043762, 2575092, 6378901, 7958339

18. Acetylation of Isoleucine
   acetyl-CoA + isoleucine → CoA + H+ + Acetyl Isoleucine (Chemspider Id: 9964364)  (mitochondria)
   Evidence: PMID 24816252 Closed in the default model.

19. Acetylation of Leucine
   acetyl-CoA + leucine → CoA + H+ + N-Acetylleucine  (mitochondria)
   Evidence: PMID 24816252 Closed in the default model.

20. MAR03208, EC 6.4.1.3
   ATP + HCO3- + propanoyl-CoA → ADP + H+ + methylmalonyl-CoA + Pi  (mitochondria)
   Genes: PCCB and PCCA
   Evidence: PMID 2740237, 6765947

21. MAR03213, EC 5.1.99.1
   methylmalonyl-CoA → (R)-methylmalonyl-CoA  (mitochondria)
   Genes: MCEE
   Evidence: PMID 11481338, 2862845, 3071715, 13934211, 11481338

22. MAR03215, EC 5.4.99.2
   (R)-methylmalonyl-CoA → succinyl-CoA  (mitochondria)
   Genes: MMUT
   Evidence: PMID 2453061, 6124211, 9285782

23. MAR08787, EC 4.1.1.9
   H+ + methylmalonyl-CoA → CO2 + propanoyl-CoA  (mitochondria)
   Genes: MLYCD

24. MAR03211, EC 1.3.8.7
   propanoyl-CoA + ubiquinone → acrylyl-CoA + ubiquinol  (mitochondria)
   Genes: ACADM
   Evidence: PMID 10502673, 3597357, 4062874

25. MAR03796, EC 6.2.1.1, 6.2.1.17
   AMP + H+ + propanoyl-CoA → CoA + propinol adenylate  (mitochondria)
   Genes: ACSS3 or ACSS2 or ACSS1
   Evidence: PMID 10843999, 1924964, 2009071, 2884217, 7341659 Closed in the default model.

26. (S)-Methylmalonyl Coenzyme A Hydrolase, EC 3.1.2.17
   H2O + methylmalonyl-CoA → CoA + H+ + methylmalonate  (mitochondria)
   Evidence: PMID 3071714, 6885824 Closed in the default model.

27. MAR03763, EC 3.1.2.17, 1.2.1.18
   CoA + H+ + methylmalonate → (R)-methylmalonyl-CoA + H2O  (mitochondria)
   Genes: ALDH6A1
   Evidence: PMID 3071714, 6885824

28. MAR03744, EC 2.6.1.42
   AKG + valine → 3-methyl-2-oxobutyrate + glutamate  (mitochondria)
   Genes: BCAT2
   Evidence: PMID 12234469, 12504794, 8938168, 9681479, 974100

29. MAR03748, EC 1.2.1.25
   3-methyl-2-oxobutyrate + CoA + NAD+ → CO2 + isobutyryl-CoA + NADH  (mitochondria)
   Genes: BCKDHB and TMEM91 and BCKDHA

30. MAR06417, EC 2.3.1.168
   CoA + S-(2-methylpropanoyl)-dihydrolipoamide ⇌ dihydrolipoamide + isobutyryl-CoA  (mitochondria)
   Genes: DBT
   Evidence: PMID 9665099, 2699399, 9665099, 2699399

31. MAR03751, EC 1.3.8.1, 1.3.99.12
   isobutyryl-CoA + ubiquinone → methacrylyl-CoA + ubiquinol  (mitochondria)
   Genes: ACADS or ACADSB
   Evidence: PMID 12855692, 6401712, 6874697, 3597357

32. MAR03753, EC 4.2.1.17
   H2O + methacrylyl-CoA → 3-hydroxyisobutyryl-CoA  (mitochondria)
   Genes: HADHA and EHHADH and ECHS1
   Evidence: PMID 10671535, 12467702

33. MAR03755, EC 3.1.2.4
   3-hydroxyisobutyryl-CoA + H2O → 3-hydroxyisobutyrate + CoA + H+  (mitochondria)
   Genes: HIBCH
   Evidence: PMID 11580916, 8188708

34. MAR03757, EC 1.1.1.31, 1.1.1.35
   3-hydroxyisobutyrate + NAD+ → 2-methyl-3-oxopropanoate + H+ + NADH  (mitochondria)
   Genes: HSD17B10 or HIBADH or HADH
   Evidence: PMID 10329704, 10989433, 16466957, 16794601, 6773478, 8313870, 8687463

35. MAR03761, EC 1.2.1.18
   2-methyl-3-oxopropanoate + CoA + NAD+ → (R)-methylmalonyl-CoA + H+ + NADH  (mitochondria)
   Genes: ALDH6A1
   Evidence: PMID 10989432, 2768248

36. MAR03795, EC 1.2.1.27
   2-methyl-3-oxopropanoate + CoA + NAD+ → CO2 + NADH + propanoyl-CoA  (mitochondria)
   Genes: ALDH6A1
   Evidence: PMID 10989432, 1527093, 2768248, 8120000

37. MAR08088, EC 2.6.1.22
   2-methyl-3-oxopropanoate + glutamate ⇌ AKG + L-3-amino-isobutanoate  (mitochondria)
   Genes: ABAT

38. MAR03778, EC 2.6.1.42
   AKG + isoleucine → 2-oxo-3-methylvalerate + glutamate  (mitochondria)
   Genes: BCAT2
   Evidence: PMID 12234469, 12504794, 8938168, 9681479, 974100

39. MAR06419, EC 1.2.4.4
   2-oxo-3-methylvalerate + H+ + lipoamide → CO2 + S-(2-methylbutanoyl)-dihydrolipoamide  (mitochondria)
   Genes: BCKDHB and TMEM91 and BCKDHA
   Evidence: PMID 11839747, 12387880, 15576032

40. MAR06420, EC 2.3.1.168
   CoA + S-(2-methylbutanoyl)-dihydrolipoamide → 2-methylbutyryl-CoA + dihydrolipoamide  (mitochondria)
   Genes: DBT
   Evidence: PMID 1943690

41. MAR03783, EC 1.3.8.1, 1.3.99.12
   2-methylbutyryl-CoA + ubiquinone ⇌ tiglyl-CoA + ubiquinol  (mitochondria)
   Genes: ACADS or ACADSB
   Evidence: PMID 6401712

42. MAR03785, EC 4.2.1.17
   H2O + tiglyl-CoA → (S)-3-hydroxy-2-methylbutyryl-CoA  (mitochondria)
   Genes: HADHA and EHHADH and ECHS1
   Evidence: PMID 10671535, 12467702

43. MAR03823, EC 1.1.1.178, 1.1.1.35
   (S)-3-hydroxy-2-methylbutyryl-CoA + NAD+ ⇌ 2-methylacetoacetyl-CoA + H+ + NADH  (mitochondria)
   Genes: HSD17B10 or HADH
   Evidence: PMID 10329704, 7639524, 8687463

44. Formation of 2-Methyl-3-Hydroxy-Butyrate
   (S)-3-hydroxy-2-methylbutyryl-CoA + H2O → CoA + H+ + 2-Methyl-3-Hydroxy-Butyrate  (mitochondria)
   Evidence: PMID 10755375, 1861461, 8487503 Closed in the default model.

45. MAR03780, EC 1.2.1.25
   2-oxo-3-methylvalerate + CoA + NAD+ → 2-methylbutyryl-CoA + CO2 + NADH  (mitochondria)
   Genes: BCKDHB and TMEM91 and BCKDHA

46. MAR03792, EC 2.6.1.22, 2.6.1.40
   2-methyl-3-oxopropanoate + glutamate ⇌ AKG + D-3-amino-isobutanoate  (mitochondria)
   Genes: AGXT2 or ABAT
   Evidence: PMID 5773299

47. MAR03765, EC 2.6.1.42, 2.6.1.6
   AKG + leucine → 4-methyl-2-oxopentanoate + glutamate  (mitochondria)
   Genes: BCAT2
   Evidence: PMID 12234469, 12504794, 8938168, 9681479, 974100

48. MAR06421, EC 1.2.4.4
   4-methyl-2-oxopentanoate + H+ + lipoamide → CO2 + S-(3-methylbutanoyl)-dihydrolipoamide  (mitochondria)
   Genes: BCKDHB and TMEM91 and BCKDHA
   Evidence: PMID 11839747, 12387880, 15576032

49. MAR06422, EC 2.3.1.168
   CoA + S-(3-methylbutanoyl)-dihydrolipoamide → dihydrolipoamide + isovaleryl-CoA  (mitochondria)
   Genes: DBT
   Evidence: PMID 1943690

50. MAR03767, EC 1.2.1.25
   4-methyl-2-oxopentanoate + CoA + NAD+ → CO2 + isovaleryl-CoA + NADH  (mitochondria)
   Genes: BCKDHB and TMEM91 and BCKDHA

51. MAR03759, EC 1.2.1.3, 1.2.3.1
   2-methyl-3-oxopropanoate + H2O + NAD+ → 2 H+ + methylmalonate + NADH  (mitochondria)
   Genes: ALDH3A2 or ALDH2 or ALDH1B1 or AOX1 or ALDH9A1 or ALDH7A1
   Evidence: PMID 10947204, 10989432, 1527093, 16683190, 8120000, 8155713, 8634152, 9787093 Closed in the default model.

52. MAR06416, EC 1.2.4.4
   3-methyl-2-oxobutyrate + H+ + lipoamide → CO2 + S-(2-methylpropanoyl)-dihydrolipoamide  (mitochondria)
   Genes: BCKDHB and TMEM91 and BCKDHA
   Evidence: PMID 11839747, 12387880, 15576032

Genes: HADHA, HADHB, ACAA2, PCCB, PCCA, ACADM, MCEE, MMUT, BCAT1, BCAT2, HSD17B10, HIBADH, HADH, ALDH6A1, ALDH3A2, ALDH2, ALDH1B1, ALDH9A1, ALDH7A1, DBT, BCKDHB, TMEM91, BCKDHA, ALOXE3, ALOX12B, IDO2, ABAT, MLYCD, ACADS, ACADSB, EHHADH, ECHS1, HIBCH, AOX1, IVD, MCCC1, MCCC2, AUH, AGXT2, ACSS3, ACSS2, ACSS1, LDHB, LDHA, UEVLD, LDHC, LDHAL6A, LDHAL6B